One subsystem of AGORA2 Acinetobacter baumannii AB 908 12, a genome-scale metabolic model of Acinetobacter baumannii AB 908 12, version 2.01: 156 reactions and 108 genes.

1. Demand for ATP, Cytosolic
   ATP + H2O -> ADP + H+ + phosphate  (cytosol)
   MetaNetX MNXR892

2. DNA replication
   -> DNA replication  (cytosol)
   Genes: B762_RS0117515 and B762_RS0118220 and (B762_RS0107135 or B762_RS0104795) and B762_RS0109835 and B762_RS0117520 and B762_RS0105485 and (B762_RS0101015 or B762_RS0103235) and unknown gene and B762_RS0117395 and unknown gene and B762_RS0112950 and B762_RS0112935 and B762_RS0101380 and B762_RS0104990 and unknown gene and B762_RS0112940 and B762_RS0116490 and unknown gene and (B762_RS0119465 or B762_RS0114500 or B762_RS0119475) and unknown gene and B762_RS0117585 and B762_RS0108605 and B762_RS0117575

3. Protein biosynthesis
   -> Protein biosynthesis  (cytosol)
   Genes: B762_RS0108900 and B762_RS0100865 and B762_RS0115765 and B762_RS0115840 and B762_RS0111085 and B762_RS0106715 and B762_RS0102370 and B762_RS0115820 and B762_RS0108845 and B762_RS0115760 and B762_RS0114275 and B762_RS0115805 and B762_RS0117680 and B762_RS0115785 and B762_RS0115830 and B762_RS0116055 and B762_RS0115725 and B762_RS0112930 and B762_RS0115810 and B762_RS0105475 and unknown gene and B762_RS0113235 and B762_RS0106485 and B762_RS0113000 and B762_RS0112245 and B762_RS0115735 and B762_RS0115745 and B762_RS0112250 and B762_RS0116060 and B762_RS0102935 and B762_RS0115795 and B762_RS0116690 and (B762_RS0106140 or B762_RS0105090) and B762_RS0115770 and B762_RS0100240 and B762_RS0108870 and unknown gene and B762_RS0104950 and B762_RS0117495 and B762_RS0111675 and B762_RS0111090 and B762_RS0115845 and B762_RS0113875 and B762_RS0105530 and B762_RS0108305 and B762_RS0105810 and B762_RS0115740 and B762_RS0115780 and B762_RS0105535 and B762_RS0100090 and B762_RS0108615 and B762_RS0102380 and B762_RS0111945 and B762_RS0115750 and B762_RS0110315 and B762_RS0112590 and B762_RS0108935 and B762_RS0106500 and B762_RS0100095 and B762_RS0115850 and B762_RS0111940 and B762_RS0100110 and B762_RS0115800 and B762_RS0115835 and B762_RS0115825 and B762_RS0115815 and B762_RS0115790 and B762_RS0100025 and B762_RS0108875 and B762_RS0115855 and B762_RS0111935 and B762_RS0105470 and B762_RS0115860 and B762_RS0111080 and B762_RS0102375 and B762_RS0108895 and B762_RS0115775

4. RNA transcription
   -> RNA transcription  (cytosol)
   Genes: B762_RS0115135 and unknown gene and B762_RS0115730 and B762_RS0111925 and B762_RS0114355 and B762_RS0111930 and unknown gene and B762_RS0103095 and unknown gene and B762_RS0114840 and B762_RS0112925 and B762_RS0100160 and B762_RS0106490

Boundary reactions, cytosol, leaves the system: 4-Hydroxy-benzyl alcohol; 5-deoxyribose; 5-Methylthio-D-ribose; S-Adenosyl-4-methylthio-2-oxobutanoate; Sodium; Biotin; 5-Deoxyadenosine; [ThiS protein].

Boundary reactions, extracellular space, both ways: 2-Hydroxyphenylacetate; 4-Aminobutanoate; 4-hydroxyphenylacetate; 7-Aminoclonazepam; Malonate; L-cysteate(1-); Acetate; Acetoacetate; Acetaldehyde; N-acetyl-D-glucosamine; Adenine; Adenosylcobalamin; 2-Oxoglutarate; D-alanine; L-alanine; L-alanyl-L-aspartate; L-alanyl-L-glutamine; L-alanyl-L-glutamate; L-alanylglycine; L-alanyl-L-histidine; L-alanyl-L-leucine; L-alanyl-L-threonine; Allantoin; 7-Amino Nitrozepam; Arbutin; L-arginine; L-aspartate; (R)-3-hydroxybutyrate; Butyrate; butanesulfonate; calcium(2+); Cob(I)alamin; Cob(II)alamin; Cadmium; L-cysteinylglycine; Chloramphenicol; Choline; Citrate; Chloride; Carbon dioxide; Co2+; cytosine; Cu2+; Cyanate; Clonazepam; ethanesulfonate; Ethanol; Fe2+; Fe3+; Ferrichrome; D-Fructose; Fumarate; D-Galactonate; galactitol; D-Glucosamine; glycolaldehyde; D-glucose; L-glutamate; Glycine; Glycyl-L-asparagine; Glycyl-L-aspartate; glycine betaine; Gly-Cys; Glycyl-L-glutamine; Glycyl-L-glutamate; Glycylleucine; Glycyl-L-methionine; Glycylphenylalanine; Glycylproline; Glycyl-L-tyrosine; proton; Water; Hexadecanoate (n-C16:0); hexanesulfonate; Hg2+; L-histidine; Hypoxanthine; L-isoleucine; Isethionic acid; potassium; D-lactate; L-lactate; L-leucine; L-lysine; L-malate; Maltose; D-Mannose; methanol; D-Methionine; L-methionine; L-methionyl-L-alanine; L-methionine-R-sulfoxide; L-Methionine Sulfoxide; magnesium; Mn2+; D-Mannitol; 3-(n-Morpholino)Propanesulfonic Acid; Menaquinone 8; methanesulfonate; Sodium; Nicotinate; Nitrosochloramphenicol; Ammonium; Nitrite; Nitrate; Nitrazepam, Benzalin, Neozepam; O2; octadecanoate (n-C18:0); Ornithine; oxalate(2-); phenylacetate; Lead; L-phenylalanine; Protoheme; keto-phenylpyruvate; hydrogenphosphate; Pimelate; (R)-Pantothenate; Diphosphate; L-proline; Riboflavin; Salicin; D-glucitol; D-serine; L-serine; sulfate; Spermidine; Succinate; Sucrose; sulfoacetate; Taurine; Thiamin; Trehalose; L-tryptophan; thiosulfate(2-); tetradecanoate (n-C14:0); L-tyrosine; uracil; L-valine; Xanthine; Zinc.

Boundary reactions, cytosol, both ways: Produced biomass; Sulfur; Thiocarboxy-[ThiS protein].

Genes: B762_RS0117515, B762_RS0118220, B762_RS0107135, B762_RS0104795, B762_RS0109835, B762_RS0117520, B762_RS0105485, B762_RS0101015, B762_RS0103235, B762_RS0117395, B762_RS0112950, B762_RS0112935, B762_RS0101380, B762_RS0104990, B762_RS0112940, B762_RS0116490, B762_RS0119465, B762_RS0114500, B762_RS0119475, B762_RS0117585, B762_RS0108605, B762_RS0117575, B762_RS0108900, B762_RS0100865, B762_RS0115765, B762_RS0115840, B762_RS0111085, B762_RS0106715, B762_RS0102370, B762_RS0115820, B762_RS0108845, B762_RS0115760, B762_RS0114275, B762_RS0115805, B762_RS0117680, B762_RS0115785, B762_RS0115830, B762_RS0116055, B762_RS0115725, B762_RS0112930, B762_RS0115810, B762_RS0105475, B762_RS0113235, B762_RS0106485, B762_RS0113000, B762_RS0112245, B762_RS0115735, B762_RS0115745, B762_RS0112250, B762_RS0116060, B762_RS0102935, B762_RS0115795, B762_RS0116690, B762_RS0106140, B762_RS0105090, B762_RS0115770, B762_RS0100240, B762_RS0108870, B762_RS0104950, B762_RS0117495, B762_RS0111675, B762_RS0111090, B762_RS0115845, B762_RS0113875, B762_RS0105530, B762_RS0108305, B762_RS0105810, B762_RS0115740, B762_RS0115780, B762_RS0105535, B762_RS0100090, B762_RS0108615, B762_RS0102380, B762_RS0111945, B762_RS0115750, B762_RS0110315, B762_RS0112590, B762_RS0108935, B762_RS0106500, B762_RS0100095, B762_RS0115850, B762_RS0111940, B762_RS0100110, B762_RS0115800, B762_RS0115835, B762_RS0115825, B762_RS0115815, B762_RS0115790, B762_RS0100025, B762_RS0108875, B762_RS0115855, B762_RS0111935, B762_RS0105470, B762_RS0115860, B762_RS0111080, B762_RS0102375, B762_RS0108895, B762_RS0115775, B762_RS0115135, B762_RS0115730, B762_RS0111925, B762_RS0114355, B762_RS0111930, B762_RS0103095, B762_RS0114840, B762_RS0112925, B762_RS0100160, B762_RS0106490

Subsystem: Exchange/demand reaction